# Histidine metabolism - Rhodococcus sp. P1Y
KEGG pathway rhop00340
Organism: Rhodococcus sp. P1Y (Prokaryotes > Bacteria > Actinomycetota > Rhodococcus)
The steps and any description are KEGG's general ones. This genome's genes are matched to them by orthology.
Class: Metabolism > Amino acid metabolism

## Histidine biosynthesis, PRPP => histidine (module M00026, complete in this genome)
(1) 5-Phospho-alpha-D-ribose 1-diphosphate <=> 1-(5-Phospho-D-ribosyl)-ATP. 1-(5-Phospho-D-ribosyl)-ATP + Diphosphate <=> ATP + 5-Phospho-alpha-D-ribose 1-diphosphate (R01071, EC 2.4.2.17). Catalysed by ATP phosphoribosyltransferase: D8W71_17010.
(2) 1-(5-Phospho-D-ribosyl)-ATP => Phosphoribosyl-AMP. 1-(5-Phospho-D-ribosyl)-ATP + H2O <=> Phosphoribosyl-AMP + Diphosphate (R04035, EC 3.6.1.31). Catalysed by phosphoribosyl-ATP pyrophosphohydrolase: D8W71_17005.
(3) Phosphoribosyl-AMP => 5-(5-Phospho-D-ribosylaminoformimino)-1-(5-phosphoribosyl)-imidazole-4-carboxamide. Phosphoribosyl-AMP + H2O <=> 5-(5-Phospho-D-ribosylaminoformimino)-1-(5-phosphoribosyl)-imidazole-4-carboxamide (R04037, EC 3.5.4.19). Catalysed by phosphoribosyl-AMP cyclohydrolase: hisI (D8W71_18430).
(4) 5-(5-Phospho-D-ribosylaminoformimino)-1-(5-phosphoribosyl)-imidazole-4-carboxamide <=> N-(5'-Phospho-D-1'-ribulosylformimino)-5-amino-1-(5''-phospho-D-ribosyl)-4-imidazolecarboxamide (R04640, EC 5.3.1.16). Catalysed by phosphoribosyl isomerase A: priA (D8W71_18445).
(5) N-(5'-Phospho-D-1'-ribulosylformimino)-5-amino-1-(5''-phospho-D-ribosyl)-4-imidazolecarboxamide => D-erythro-1-(Imidazol-4-yl)glycerol 3-phosphate. N-(5'-Phospho-D-1'-ribulosylformimino)-5-amino-1-(5''-phospho-D-ribosyl)-4-imidazolecarboxamide + L-Glutamine <=> D-erythro-1-(Imidazol-4-yl)glycerol 3-phosphate + 1-(5'-Phosphoribosyl)-5-amino-4-imidazolecarboxamide + L-Glutamate (R04558, EC 4.3.2.10). Catalysed by imidazole glycerol-phosphate synthase subunit HisF: hisF (D8W71_18435); imidazole glycerol-phosphate synthase subunit HisH: hisH (D8W71_18455).
(6) D-erythro-1-(Imidazol-4-yl)glycerol 3-phosphate => 3-(Imidazol-4-yl)-2-oxopropyl phosphate. D-erythro-1-(Imidazol-4-yl)glycerol 3-phosphate <=> 3-(Imidazol-4-yl)-2-oxopropyl phosphate + H2O (R03457, EC 4.2.1.19). Catalysed by imidazoleglycerol-phosphate dehydratase: hisB (D8W71_18465).
(7) 3-(Imidazol-4-yl)-2-oxopropyl phosphate <=> L-Histidinol phosphate. L-Histidinol phosphate + 2-Oxoglutarate <=> 3-(Imidazol-4-yl)-2-oxopropyl phosphate + L-Glutamate (R03243, EC 2.6.1.9). Catalysed by histidinol-phosphate aminotransferase: hisC (D8W71_02315), D8W71_18470, D8W71_19170.
(8) L-Histidinol phosphate => L-Histidinol. L-Histidinol phosphate + H2O <=> L-Histidinol + Orthophosphate (R03013, EC 3.1.3.15). Catalysed by histidinol-phosphatase: hisN (D8W71_14310).
(9) L-Histidinol => L-Histidinal. L-Histidinol + NAD+ <=> L-Histidinal + NADH + H+ (R03012, EC 1.1.1.23). Catalysed by histidinol dehydrogenase: hisD (D8W71_18475).
(10) L-Histidinal => L-Histidine. L-Histidinal + H2O + NAD+ <=> L-Histidine + NADH + H+ (R01163, EC 1.1.1.23). Catalysed by histidinol dehydrogenase: hisD.

## Ergothioneine biosynthesis, bacteria, histidine => ergothioneine (module M01062, partly present)
(1) L-Glutamate + L-Cysteine => gamma-L-Glutamyl-L-cysteine. ATP + L-Glutamate + L-Cysteine <=> ADP + Orthophosphate + gamma-L-Glutamyl-L-cysteine (R00894, EC 6.3.2.2). Catalysed by glutamate---cysteine ligase: egtA (D8W71_11040).
(2) New starting compound: L-Histidine => Hercynine. L-Histidine + 3 S-Adenosyl-L-methionine + H+ <=> Hercynine + 3 S-Adenosyl-L-homocysteine (R01169, EC 2.1.1.44). Catalysed by L-histidine Nalpha-methyltransferase: egtD (D8W71_11055).
(3) gamma-L-Glutamyl-L-cysteine + Hercynine => gamma-L-Glutamyl-S-(hercyn-2-yl)-L-cysteine S-oxide. Hercynine + gamma-L-Glutamyl-L-cysteine + Oxygen <=> gamma-L-Glutamyl-S-(hercyn-2-yl)-L-cysteine S-oxide + H2O (R11013, EC 1.14.99.50). Catalysed by gamma-glutamyl hercynylcysteine S-oxide synthase: D8W71_11045.
(4) gamma-L-Glutamyl-S-(hercyn-2-yl)-L-cysteine S-oxide => S-(Hercyn-2-yl)-L-cysteine S-oxide. gamma-L-Glutamyl-S-(hercyn-2-yl)-L-cysteine S-oxide + H2O <=> S-(Hercyn-2-yl)-L-cysteine S-oxide + L-Glutamate (R11021, EC 3.5.1.118). Catalysed by gamma-glutamyl hercynylcysteine S-oxide hydrolase: egtC (D8W71_11050).
(5) S-(Hercyn-2-yl)-L-cysteine S-oxide => Ergothioneine. Reaction R11023. No gene is listed for this step.

## Further reactions
* Imidazole-4-acetaldehyde => Imidazole-4-acetate. Imidazole-4-acetaldehyde + NAD+ + H2O <=> Imidazole-4-acetate + NADH + H+ (R04065, EC 1.2.1.3). Catalysed by aldehyde dehydrogenase (NAD+): D8W71_05890, D8W71_20875, D8W71_21030, D8W71_21210, D8W71_26510.
* Methylimidazole acetaldehyde => Methylimidazoleacetic acid. Methylimidazole acetaldehyde + NAD+ + H2O <=> Methylimidazoleacetic acid + NADH + H+ (R04996, EC 1.2.1.5). Catalysed by aldehyde dehydrogenase (NAD(P)+): D8W71_06090.

## Modules complete in this genome
* Histidine biosynthesis, PRPP => histidine (M00026)
